Organism: Saccharomyces cerevisiae S288C
Source: YMDB

## Proteins
Probable 1-acyl-sn-glycerol-3-phosphate acyltransferase (SLC1, YDL052C, P33333); Glycerol-3-phosphate O-acyltransferase 1 (GPT1, YBL011W, P32784); Glycerol-3-phosphate O-acyltransferase 2 (GPT2, YKR067W, P36148); Lysophospholipid acyltransferase (ALE1, YOR175C, Q08548); CDP-diacylglycerol--glycerol-3-phosphate 3-phosphatidyltransferase (PGS1, YCL004W, P25578); Phosphatidate cytidylyltransferase (CDS1, YBR029C, P38221); Cardiolipin synthase (CRD1, YDL142C, Q07560); Lipase 5 (TGL5, YOR081C, Q12043); Lipase 4 (TGL4, YKR089C, P36165); Phosphatidylglycerophosphatase GEP4, mitochondrial (GEP4, YHR100C, P38812); Taz1p (N1NWI7); Cld1p (N1P9W4); Mitochondrial distribution and morphology protein 35 (MDM35, YKL053C-A, O60200); Mitochondrial distribution and morphology protein 10 (MDM10, YAL010C, P18409); Maintenance of mitochondrial morphology protein 1 (MMM1, YLL006W, P41800); Mitochondrial distribution and morphology protein 34 (MDM34, YGL219C, P53083); Phosphatidate cytidylyltransferase, mitochondrial (TAM41, YGR046W, P53230); Protein UPS1, mitochondrial (UPS1, YLR193C, Q05776); Lysophosphatidic acid:oleoyl-CoA acyltransferase 1 (LOA1, YPR139C, Q06508); Mitochondrial distribution and morphology protein 12 (MDM12, YOL009C, Q92328)

## Metabolites
Coenzyme A; Glycerol 3-phosphate; Pyrophosphate; LPA(16:0/0:0); Cytidine triphosphate; Palmityl-CoA; Dihydroxyacetone phosphate; Cytidine monophosphate; NADPH; NADP; hexadec-2-enoyl-CoA; palmitoyl-CoA; hydron; water; phosphate; PA(16:0/16:1(9Z)); CL(12:0/14:0/18:1(9Z)/24:1(9Z)); 1-MLCL(0:0/12:0/14:0/18:1(9Z)); 2-MLCL(12:0/14:0/18:1(9Z)/0:0); CDP-DG(12:0/14:0); CDP-DG(18:1(9Z)/24:1(9Z)); PA(12:0/14:0); PGP(16:0/16:0); PG(16:0/16:0); Glycerone phosphate

## Reactions of these enzymes among the pathway's metabolites
1. PA(12:0/14:0) + Hydrogen Ion + Cytidine triphosphate => Pyrophosphate + CDP-DG(12:0/14:0); enzyme: Phosphatidate cytidylyltransferase (CDS1), Phosphatidate cytidylyltransferase, mitochondrial (TAM41)
2. CDP-DG(12:0/14:0) + Glycerol 3-phosphate => PGP(16:0/16:0) + Hydrogen Ion + Cytidine monophosphate; enzyme: CDP-diacylglycerol--glycerol-3-phosphate 3-phosphatidyltransferase (PGS1)
3. PGP(16:0/16:0) + water => phosphate + PG(16:0/16:0); enzyme: Phosphatidylglycerophosphatase GEP4, mitochondrial (GEP4)
4. PG(16:0/16:0) + CDP-DG(18:1(9Z)/24:1(9Z)) => Cytidine monophosphate + Hydrogen Ion + CL(12:0/14:0/18:1(9Z)/24:1(9Z)); enzyme: Cardiolipin synthase (CRD1)
5. CL(12:0/14:0/18:1(9Z)/24:1(9Z)) => 1-MLCL(0:0/12:0/14:0/18:1(9Z)); enzyme: Cld1p (N1P9W4)
6. 2-MLCL(12:0/14:0/18:1(9Z)/0:0) => CL(12:0/14:0/18:1(9Z)/24:1(9Z)); enzyme: Taz1p (N1NWI7)

Pathway: Cardiolipin Biosynthesis CL(12:0/14:0/18:1(9Z)/24:1(9Z)) (PW006297)